# 2-Oxocarboxylic acid metabolism - Mycobacterium lepraemurium
KEGG pathway mlp01210
Organism: Mycobacterium lepraemurium (Prokaryotes > Bacteria > Actinomycetota > Mycobacterium)
Derived from the reference map by orthology, which does not show that the pathway is active here.
Class: Pathway map

Valine/isoleucine biosynthesis, pyruvate => valine / 2-oxobutanoate => isoleucine (module M00019, complete in this genome)
1. Pyruvate => (S)-2-Acetolactate. (S)-2-Acetolactate + CO2 <=> 2 Pyruvate (R00226, EC 2.2.1.6). Catalysed by acetolactate synthase I/II/III large subunit: MLM_0447, MLM_3060; acetolactate synthase I/III small subunit: MLM_3059.
2. (S)-2-Acetolactate <=> 3-Hydroxy-3-methyl-2-oxobutanoic acid (R05071, EC 1.1.1.86). Catalysed by ketol-acid reductoisomerase: MLM_3058.
3. 3-Hydroxy-3-methyl-2-oxobutanoic acid => (R)-2,3-Dihydroxy-3-methylbutanoate. (R)-2,3-Dihydroxy-3-methylbutanoate + NADP+ <=> 3-Hydroxy-3-methyl-2-oxobutanoic acid + NADPH + H+ (R04440, EC 1.1.1.86). Catalysed by ketol-acid reductoisomerase: MLM_3058.
Alternative to steps 2-3: (S)-2-Acetolactate => (R)-2,3-Dihydroxy-3-methylbutanoate. (R)-2,3-Dihydroxy-3-methylbutanoate + NADP+ <=> (S)-2-Acetolactate + NADPH + H+ (R04439, EC 1.1.1.86). Catalysed by ketol-acid reductoisomerase: MLM_3058.
4. (R)-2,3-Dihydroxy-3-methylbutanoate => 3-Methyl-2-oxobutanoic acid. (R)-2,3-Dihydroxy-3-methylbutanoate <=> 3-Methyl-2-oxobutanoic acid + H2O (R04441, EC 4.2.1.9). Catalysed by dihydroxy-acid dehydratase: MLM_0393.
5. 3-Methyl-2-oxobutanoic acid <=> L-Valine. L-Valine + 2-Oxoglutarate <=> 3-Methyl-2-oxobutanoic acid + L-Glutamate (R01214, EC 2.6.1.42). Catalysed by branched-chain amino acid aminotransferase: MLM_1970.
6. New starting compound: 2-Oxobutanoate => (S)-2-Aceto-2-hydroxybutanoate. Pyruvate + 2-Oxobutanoate <=> (S)-2-Aceto-2-hydroxybutanoate + CO2 (R08648, EC 2.2.1.6). Catalysed by acetolactate synthase I/II/III large subunit: MLM_0447, MLM_3060; acetolactate synthase I/III small subunit: MLM_3059.
7. (S)-2-Aceto-2-hydroxybutanoate <=> (R)-3-Hydroxy-3-methyl-2-oxopentanoate (R05069, EC 1.1.1.86). Catalysed by ketol-acid reductoisomerase: MLM_3058.
8. (R)-3-Hydroxy-3-methyl-2-oxopentanoate => (R)-2,3-Dihydroxy-3-methylpentanoate. (R)-2,3-Dihydroxy-3-methylpentanoate + NADP+ <=> (R)-3-Hydroxy-3-methyl-2-oxopentanoate + NADPH + H+ (R05068, EC 1.1.1.86). Catalysed by ketol-acid reductoisomerase: MLM_3058.
9. (R)-2,3-Dihydroxy-3-methylpentanoate => (S)-3-Methyl-2-oxopentanoic acid. (R)-2,3-Dihydroxy-3-methylpentanoate <=> (S)-3-Methyl-2-oxopentanoic acid + H2O (R05070, EC 4.2.1.9). Catalysed by dihydroxy-acid dehydratase: MLM_0393.
10. (S)-3-Methyl-2-oxopentanoic acid <=> L-Isoleucine. L-Isoleucine + 2-Oxoglutarate <=> (S)-3-Methyl-2-oxopentanoic acid + L-Glutamate (R02199, EC 2.6.1.42). Catalysed by branched-chain amino acid aminotransferase: MLM_1970.

Citrate cycle, first carbon oxidation, oxaloacetate => 2-oxoglutarate (module M00010, complete in this genome)
1. Oxaloacetate + Acetyl-CoA => Citrate. Citrate + CoA <=> Acetyl-CoA + H2O + Oxaloacetate (R00351, EC 2.3.3.1, 2.3.3.5). Catalysed by citrate synthase: MLM_0970; 2-methylcitrate synthase: MLM_0570.
2. Citrate => Isocitrate. Citrate <=> cis-Aconitate + H2O (R01325, EC 4.2.1.3). Catalysed by aconitate hydratase A / 2-methylisocitrate dehydratase: MLM_1772. Then: Isocitrate <=> cis-Aconitate + H2O (R01900, EC 4.2.1.3). Catalysed by aconitate hydratase A / 2-methylisocitrate dehydratase: MLM_1772. Alternatively: Citrate <=> Isocitrate (R01324, EC 4.2.1.3). Catalysed by aconitate hydratase A / 2-methylisocitrate dehydratase: MLM_1772.
3. Isocitrate => 2-Oxoglutarate. Isocitrate + NADP+ <=> Oxalosuccinate + NADPH + H+ (R01899, EC 1.1.1.42). Catalysed by isocitrate dehydrogenase: MLM_3471, MLM_3473. Then: Oxalosuccinate <=> 2-Oxoglutarate + CO2 (R00268, EC 1.1.1.42). Catalysed by isocitrate dehydrogenase: MLM_3471, MLM_3473. Alternatively: Isocitrate + NADP+ <=> 2-Oxoglutarate + CO2 + NADPH + H+ (R00267, EC 1.1.1.42). Catalysed by isocitrate dehydrogenase: MLM_3471, MLM_3473.

Ornithine biosynthesis, glutamate => ornithine (module M00028, complete in this genome)
1. L-Glutamate => N-Acetyl-L-glutamate. Acetyl-CoA + L-Glutamate <=> CoA + N-Acetyl-L-glutamate (R00259, EC 2.3.1.1). Catalysed by glutamate N-acetyltransferase / amino-acid N-acetyltransferase: MLM_2487; N-acetylglutamate synthase: MLM_3891.
2. N-Acetyl-L-glutamate => N-Acetyl-L-glutamate 5-phosphate. ATP + N-Acetyl-L-glutamate <=> ADP + N-Acetyl-L-glutamate 5-phosphate (R02649, EC 2.7.2.8). Catalysed by acetylglutamate kinase: MLM_2486.
3. N-Acetyl-L-glutamate 5-phosphate => N-Acetyl-L-glutamate 5-semialdehyde. N-Acetyl-L-glutamate 5-semialdehyde + Orthophosphate + NADP+ <=> N-Acetyl-L-glutamate 5-phosphate + NADPH + H+ (R03443, EC 1.2.1.38). Catalysed by N-acetyl-gamma-glutamyl-phosphate reductase: MLM_2488.
4. N-Acetyl-L-glutamate 5-semialdehyde => N-Acetylornithine. N-Acetylornithine + 2-Oxoglutarate <=> N-Acetyl-L-glutamate 5-semialdehyde + L-Glutamate (R02283, EC 2.6.1.11). Catalysed by acetylornithine/N-succinyldiaminopimelate aminotransferase: MLM_2485.
5. N-Acetylornithine => L-Ornithine. N-Acetylornithine + L-Glutamate <=> L-Ornithine + N-Acetyl-L-glutamate (R02282, EC 2.3.1.35). Catalysed by glutamate N-acetyltransferase / amino-acid N-acetyltransferase: MLM_2487.

Leucine biosynthesis, 2-oxoisovalerate => 2-oxoisocaproate (module M00432, complete in this genome)
1. 3-Methyl-2-oxobutanoic acid + Acetyl-CoA => alpha-Isopropylmalate. alpha-Isopropylmalate + CoA <=> Acetyl-CoA + 3-Methyl-2-oxobutanoic acid + H2O (R01213, EC 2.3.3.13). Catalysed by 2-isopropylmalate synthase: MLM_0603.
2. alpha-Isopropylmalate => (2R,3S)-3-Isopropylmalate. alpha-Isopropylmalate <=> 2-Isopropylmaleate + H2O (R03968, EC 4.2.1.33). Catalysed by 3-isopropylmalate/(R)-2-methylmalate dehydratase large subunit: MLM_3048; 3-isopropylmalate/(R)-2-methylmalate dehydratase small subunit: MLM_3047. Then: (2R,3S)-3-Isopropylmalate <=> 2-Isopropylmaleate + H2O (R04001, EC 4.2.1.33). Catalysed by 3-isopropylmalate/(R)-2-methylmalate dehydratase large subunit: MLM_3048; 3-isopropylmalate/(R)-2-methylmalate dehydratase small subunit: MLM_3047.
3. (2R,3S)-3-Isopropylmalate => 4-Methyl-2-oxopentanoate. (2R,3S)-3-Isopropylmalate + NAD+ <=> (2S)-2-Isopropyl-3-oxosuccinate + NADH + H+ (R04426, EC 1.1.1.85). Catalysed by 3-isopropylmalate dehydrogenase: MLM_3054. Then: 4-Methyl-2-oxopentanoate + CO2 <=> (2S)-2-Isopropyl-3-oxosuccinate (R01652). Non-enzymatic.

Isoleucine biosynthesis, pyruvate => 2-oxobutanoate (module M00535, partly present)
1. Pyruvate => (R)-2-Methylmalate. Reaction R07399. No gene is listed for this step.
2. (R)-2-Methylmalate => 2-Methylmaleate. (R)-2-Methylmalate <=> 2-Methylmaleate + H2O (R03896, EC 4.2.1.35). Catalysed by 3-isopropylmalate/(R)-2-methylmalate dehydratase large subunit: MLM_3048; 3-isopropylmalate/(R)-2-methylmalate dehydratase small subunit: MLM_3047.
3. 2-Methylmaleate => D-erythro-3-Methylmalate. 2-Methylmaleate + H2O <=> D-erythro-3-Methylmalate (R03898, EC 4.2.1.35). Catalysed by 3-isopropylmalate/(R)-2-methylmalate dehydratase large subunit: MLM_3048; 3-isopropylmalate/(R)-2-methylmalate dehydratase small subunit: MLM_3047.
4. D-erythro-3-Methylmalate => 2-Oxobutanoate. 2-Oxobutanoate + CO2 + NADH + H+ <=> D-erythro-3-Methylmalate + NAD+ (R00994, EC 1.1.1.85). Catalysed by 3-isopropylmalate dehydrogenase: MLM_3054.

Further reactions
L-Aspartate => 4-Phospho-L-aspartate. ATP + L-Aspartate <=> ADP + 4-Phospho-L-aspartate (R00480, EC 2.7.2.4). Catalysed by aspartate kinase: MLM_0605.
4-Phospho-L-aspartate => L-Aspartate 4-semialdehyde. L-Aspartate 4-semialdehyde + Orthophosphate + NADP+ <=> 4-Phospho-L-aspartate + NADPH + H+ (R02291, EC 1.2.1.11). Catalysed by aspartate-semialdehyde dehydrogenase: MLM_0606.
2-Oxoglutarate <=> L-Glutamate. L-Alanine + 2-Oxoglutarate <=> Pyruvate + L-Glutamate (R00258, EC 2.6.1.2). Catalysed by alanine-synthesizing transaminase: MLM_3980.
2-Oxoglutarate => Succinyl-CoA. 2 Reduced ferredoxin + Succinyl-CoA + CO2 + 2 H+ <=> 2 Oxidized ferredoxin + 2-Oxoglutarate + CoA (R01197, EC 1.2.7.11, 1.2.7.3). Catalysed by 2-oxoglutarate/2-oxoacid ferredoxin oxidoreductase subunit alpha: MLM_2796; 2-oxoglutarate/2-oxoacid ferredoxin oxidoreductase subunit beta: MLM_2795.
2-Oxoglutarate => Succinyl-CoA. 2-Oxoglutarate + CoA + NAD+ <=> Succinyl-CoA + CO2 + NADH + H+ (R08549, EC 1.2.1.105). Catalysed by multifunctional 2-oxoglutarate metabolism enzyme: MLM_1310.
Pyruvate => Acetyl-CoA. Pyruvate + CoA + NAD+ <=> Acetyl-CoA + CO2 + NADH + H+ (R00209, EC 1.2.1.104). Catalysed by pyruvate dehydrogenase E1 component: MLM_1925; pyruvate dehydrogenase E2 component (dihydrolipoyllysine-residue acetyltransferase): MLM_1963.
Pyruvate => Acetyl-CoA. 2 Reduced ferredoxin + Acetyl-CoA + CO2 + 2 H+ <=> 2 Oxidized ferredoxin + Pyruvate + CoA (R01196, EC 1.2.7.11). Catalysed by 2-oxoglutarate/2-oxoacid ferredoxin oxidoreductase subunit alpha: MLM_2796; 2-oxoglutarate/2-oxoacid ferredoxin oxidoreductase subunit beta: MLM_2795.
3-Methyl-2-oxobutanoic acid => 2-Methylpropanoyl-CoA. 3-Methyl-2-oxobutanoic acid + CoA + NAD+ <=> 2-Methylpropanoyl-CoA + CO2 + NADH + H+ (R01210, EC 1.2.1.25). Catalysed by 2-oxoisovalerate dehydrogenase E2 component (dihydrolipoyl transacylase): MLM_2825A.
2-Oxobutanoate <=> (S)-2-Aminobutanoate. (S)-2-Aminobutanoate + 2-Oxoglutarate <=> 2-Oxobutanoate + L-Glutamate (R10991, EC 2.6.1.42). Catalysed by branched-chain amino acid aminotransferase: MLM_1970.
(S)-3-Methyl-2-oxopentanoic acid => (S)-2-Methylbutanoyl-CoA. (S)-3-Methyl-2-oxopentanoic acid + CoA + NAD+ <=> (S)-2-Methylbutanoyl-CoA + CO2 + NADH + H+ (R03171, EC 1.2.1.25). Catalysed by 2-oxoisovalerate dehydrogenase E2 component (dihydrolipoyl transacylase): MLM_2825A.
alpha-Isopropylmalate => (2R,3S)-3-Isopropylmalate. (2R,3S)-3-Isopropylmalate <=> alpha-Isopropylmalate (R10170, EC 4.2.1.33). Catalysed by 3-isopropylmalate/(R)-2-methylmalate dehydratase large subunit: MLM_3048; 3-isopropylmalate/(R)-2-methylmalate dehydratase small subunit: MLM_3047.
(2R,3S)-3-Isopropylmalate => 4-Methyl-2-oxopentanoate. (2R,3S)-3-Isopropylmalate + NAD+ <=> 4-Methyl-2-oxopentanoate + CO2 + NADH + H+ (R10052, EC 1.1.1.85). Catalysed by 3-isopropylmalate dehydrogenase: MLM_3054.
4-Methyl-2-oxopentanoate <=> L-Leucine. L-Leucine + 2-Oxoglutarate <=> 4-Methyl-2-oxopentanoate + L-Glutamate (R01090, EC 2.6.1.42). Catalysed by branched-chain amino acid aminotransferase: MLM_1970.
4-Methyl-2-oxopentanoate => 3-Methylbutanoyl-CoA. 4-Methyl-2-oxopentanoate + CoA + NAD+ <=> 3-Methylbutanoyl-CoA + CO2 + NADH + H+ (R01651, EC 1.2.1.25). Catalysed by 2-oxoisovalerate dehydrogenase E2 component (dihydrolipoyl transacylase): MLM_2825A.
2-(2'-Methylthio)ethylmalic acid <=> 3-(2'-Methylthio)ethylmalic acid (R08620, EC 4.2.1.170). Catalysed by 3-isopropylmalate/(R)-2-methylmalate dehydratase large subunit: MLM_3048.
Links 2-Oxo-5-methylthiopentanoic acid and Homomethionine. 2-Oxo-5-methylthiopentanoic acid + L-Amino acid <=> Homomethionine + 2-Oxo acid (R08622, EC 2.6.1.-). Catalysed by branched-chain amino acid aminotransferase: MLM_1970.
2-(3'-Methylthio)propylmalic acid <=> 3-(3'-Methylthio)propylmalic acid (R08624, EC 4.2.1.170). Catalysed by 3-isopropylmalate/(R)-2-methylmalate dehydratase large subunit: MLM_3048.
Links 2-Oxo-6-methylthiohexanoic acid and Dihomomethionine. 2-Oxo-6-methylthiohexanoic acid + L-Amino acid <=> Dihomomethionine + 2-Oxo acid (R08626, EC 2.6.1.-). Catalysed by branched-chain amino acid aminotransferase: MLM_1970.
2-(4'-Methylthio)butylmalic acid <=> 3-(4'-Methylthio)butylmalic acid (R08628, EC 4.2.1.170). Catalysed by 3-isopropylmalate/(R)-2-methylmalate dehydratase large subunit: MLM_3048.
2-(5'-Methylthio)pentylmalic acid <=> 3-(5'-Methylthio)pentylmalic acid (R08634, EC 4.2.1.170). Catalysed by 3-isopropylmalate/(R)-2-methylmalate dehydratase large subunit: MLM_3048.
2-(6'-Methylthio)hexylmalic acid <=> 3-(6'-Methylthio)hexylmalic acid (R08641, EC 4.2.1.170). Catalysed by 3-isopropylmalate/(R)-2-methylmalate dehydratase large subunit: MLM_3048.
2-(7'-Methylthio)heptylmalic acid <=> 3-(7'-Methylthio)heptylmalic acid (R08645, EC 4.2.1.170). Catalysed by 3-isopropylmalate/(R)-2-methylmalate dehydratase large subunit: MLM_3048.

Modules complete in this genome
Valine/isoleucine biosynthesis, pyruvate => valine / 2-oxobutanoate => isoleucine (M00019)
Ornithine biosynthesis, glutamate => ornithine (M00028)
Citrate cycle, first carbon oxidation, oxaloacetate => 2-oxoglutarate (M00010)
Leucine biosynthesis, 2-oxoisovalerate => 2-oxoisocaproate (M00432)
